# 2-Oxocarboxylic acid metabolism - Streptococcus zhangguiae
KEGG pathway szg01210
Organism: Streptococcus zhangguiae (Prokaryotes > Bacteria > Bacilli > Streptococcus)
Projected from a reference pathway through KEGG orthologs, so not all of it need apply to this organism.
Only part of this genome's gene assignments is listed here.
Class: Pathway map

2-Oxocarboxylic acids, also called 2-oxo acids and alpha-keto acids, are the most elementary set of metabolites that includes pyruvate (2-oxopropanoate), 2-oxobutanoate, oxaloacetate (2-oxosuccinate) and 2-oxoglutarate. This diagram illustrates the architecture of chain extension and modification reaction modules for 2-oxocarboxylic acids. The chain extension module RM001 is a tricarboxylic pathway where acetyl-CoA derived carbon is used to extend the chain length by one. The chain modification modules RM002 (including RM032) and RM033, together with a reductive amination step (RC00006 or RC00036), generate basic and branched-chain amino acids, respectively. The modification module RM030 is used in the biosynthesis of glucosinolates, a class of plant secondary metabolites, for conversion to oxime followed by addition of thio-glucose moiety. Furthermore, the chain extension from 2-oxoadipate to 2-oxosuberate is followed by coenzyme B biosynthesis in methonogenic archaea.

Valine/isoleucine biosynthesis, pyruvate => valine / 2-oxobutanoate => isoleucine (module M00019, complete in this genome)
1. Pyruvate => (S)-2-Acetolactate. (S)-2-Acetolactate + CO2 <=> 2 Pyruvate (R00226, EC 2.2.1.6). Catalysed by acetolactate synthase I/II/III large subunit: J5M87_01755; acetolactate synthase I/III small subunit: ilvN (J5M87_01760).
2. (S)-2-Acetolactate <=> 3-Hydroxy-3-methyl-2-oxobutanoic acid (R05071, EC 1.1.1.86). Catalysed by ketol-acid reductoisomerase: ilvC (J5M87_01765).
3. 3-Hydroxy-3-methyl-2-oxobutanoic acid => (R)-2,3-Dihydroxy-3-methylbutanoate. (R)-2,3-Dihydroxy-3-methylbutanoate + NADP+ <=> 3-Hydroxy-3-methyl-2-oxobutanoic acid + NADPH + H+ (R04440, EC 1.1.1.86). Catalysed by ketol-acid reductoisomerase: ilvC.
* Alternative to steps 2-3: (S)-2-Acetolactate => (R)-2,3-Dihydroxy-3-methylbutanoate. (R)-2,3-Dihydroxy-3-methylbutanoate + NADP+ <=> (S)-2-Acetolactate + NADPH + H+ (R04439, EC 1.1.1.86). Catalysed by ketol-acid reductoisomerase: ilvC.
4. (R)-2,3-Dihydroxy-3-methylbutanoate => 3-Methyl-2-oxobutanoic acid. (R)-2,3-Dihydroxy-3-methylbutanoate <=> 3-Methyl-2-oxobutanoic acid + H2O (R04441, EC 4.2.1.9). Catalysed by dihydroxy-acid dehydratase: ilvD (J5M87_01750).
5. 3-Methyl-2-oxobutanoic acid <=> L-Valine. L-Valine + 2-Oxoglutarate <=> 3-Methyl-2-oxobutanoic acid + L-Glutamate (R01214, EC 2.6.1.42). Catalysed by branched-chain amino acid aminotransferase: J5M87_04290.
6. New starting compound: 2-Oxobutanoate => (S)-2-Aceto-2-hydroxybutanoate. Pyruvate + 2-Oxobutanoate <=> (S)-2-Aceto-2-hydroxybutanoate + CO2 (R08648, EC 2.2.1.6). Catalysed by acetolactate synthase I/II/III large subunit: J5M87_01755; acetolactate synthase I/III small subunit: ilvN.
7. (S)-2-Aceto-2-hydroxybutanoate <=> (R)-3-Hydroxy-3-methyl-2-oxopentanoate (R05069, EC 1.1.1.86). Catalysed by ketol-acid reductoisomerase: ilvC.
8. (R)-3-Hydroxy-3-methyl-2-oxopentanoate => (R)-2,3-Dihydroxy-3-methylpentanoate. (R)-2,3-Dihydroxy-3-methylpentanoate + NADP+ <=> (R)-3-Hydroxy-3-methyl-2-oxopentanoate + NADPH + H+ (R05068, EC 1.1.1.86). Catalysed by ketol-acid reductoisomerase: ilvC.
9. (R)-2,3-Dihydroxy-3-methylpentanoate => (S)-3-Methyl-2-oxopentanoic acid. (R)-2,3-Dihydroxy-3-methylpentanoate <=> (S)-3-Methyl-2-oxopentanoic acid + H2O (R05070, EC 4.2.1.9). Catalysed by dihydroxy-acid dehydratase: ilvD.
10. (S)-3-Methyl-2-oxopentanoic acid <=> L-Isoleucine. L-Isoleucine + 2-Oxoglutarate <=> (S)-3-Methyl-2-oxopentanoic acid + L-Glutamate (R02199, EC 2.6.1.42). Catalysed by branched-chain amino acid aminotransferase: J5M87_04290.

Citrate cycle, first carbon oxidation, oxaloacetate => 2-oxoglutarate (module M00010, complete in this genome)
1. Oxaloacetate + Acetyl-CoA => Citrate. Reaction R00351.
2. Citrate => Isocitrate. Citrate <=> cis-Aconitate + H2O (R01325, EC 4.2.1.3). Catalysed by aconitate hydratase A / 2-methylisocitrate dehydratase: acnA (J5M87_02490). Then: Isocitrate <=> cis-Aconitate + H2O (R01900, EC 4.2.1.3). Catalysed by aconitate hydratase A / 2-methylisocitrate dehydratase: acnA. Alternatively: Citrate <=> Isocitrate (R01324, EC 4.2.1.3). Catalysed by aconitate hydratase A / 2-methylisocitrate dehydratase: acnA.
3. Isocitrate => 2-Oxoglutarate. Isocitrate + NADP+ <=> Oxalosuccinate + NADPH + H+ (R01899, EC 1.1.1.42). Catalysed by isocitrate dehydrogenase: icd (J5M87_02480). Then: Oxalosuccinate <=> 2-Oxoglutarate + CO2 (R00268, EC 1.1.1.42). Catalysed by isocitrate dehydrogenase: icd. Alternatively: Isocitrate + NADP+ <=> 2-Oxoglutarate + CO2 + NADPH + H+ (R00267, EC 1.1.1.42). Catalysed by isocitrate dehydrogenase: icd.

Leucine biosynthesis, 2-oxoisovalerate => 2-oxoisocaproate (module M00432, complete in this genome)
1. 3-Methyl-2-oxobutanoic acid + Acetyl-CoA => alpha-Isopropylmalate. Reaction R01213.
2. alpha-Isopropylmalate => (2R,3S)-3-Isopropylmalate. alpha-Isopropylmalate <=> 2-Isopropylmaleate + H2O (R03968, EC 4.2.1.33). Catalysed by 3-isopropylmalate/(R)-2-methylmalate dehydratase large subunit: leuC (J5M87_02425); 3-isopropylmalate/(R)-2-methylmalate dehydratase small subunit: leuD (J5M87_02430). Then: (2R,3S)-3-Isopropylmalate <=> 2-Isopropylmaleate + H2O (R04001, EC 4.2.1.33). Catalysed by 3-isopropylmalate/(R)-2-methylmalate dehydratase large subunit: leuC; 3-isopropylmalate/(R)-2-methylmalate dehydratase small subunit: leuD.
3. (2R,3S)-3-Isopropylmalate => 4-Methyl-2-oxopentanoate. (2R,3S)-3-Isopropylmalate + NAD+ <=> (2S)-2-Isopropyl-3-oxosuccinate + NADH + H+ (R04426, EC 1.1.1.85). Catalysed by 3-isopropylmalate dehydrogenase: leuB (J5M87_02415). Then: 4-Methyl-2-oxopentanoate + CO2 <=> (2S)-2-Isopropyl-3-oxosuccinate (R01652). Non-enzymatic.

Isoleucine biosynthesis, pyruvate => 2-oxobutanoate (module M00535, partly present)
1. Pyruvate => (R)-2-Methylmalate. Reaction R07399.
2. (R)-2-Methylmalate => 2-Methylmaleate. (R)-2-Methylmalate <=> 2-Methylmaleate + H2O (R03896, EC 4.2.1.35). Catalysed by 3-isopropylmalate/(R)-2-methylmalate dehydratase large subunit: leuC; 3-isopropylmalate/(R)-2-methylmalate dehydratase small subunit: leuD.
3. 2-Methylmaleate => D-erythro-3-Methylmalate. 2-Methylmaleate + H2O <=> D-erythro-3-Methylmalate (R03898, EC 4.2.1.35). Catalysed by 3-isopropylmalate/(R)-2-methylmalate dehydratase large subunit: leuC; 3-isopropylmalate/(R)-2-methylmalate dehydratase small subunit: leuD.
4. D-erythro-3-Methylmalate => 2-Oxobutanoate. 2-Oxobutanoate + CO2 + NADH + H+ <=> D-erythro-3-Methylmalate + NAD+ (R00994, EC 1.1.1.85). Catalysed by 3-isopropylmalate dehydrogenase: leuB.

Further reactions
* 2-Oxoglutarate <=> L-Glutamate. L-Alanine + 2-Oxoglutarate <=> Pyruvate + L-Glutamate (R00258, EC 2.6.1.2). Catalysed by alanine-synthesizing transaminase: J5M87_08115.
* 2-Oxoglutarate => Succinyl-CoA. 2-Oxoglutarate + CoA + NAD+ <=> Succinyl-CoA + CO2 + NADH + H+ (R08549, EC 1.2.1.105). Catalysed by dihydrolipoyl dehydrogenase: lpdA (J5M87_08365).
* 2-Oxoadipate => Glutaryl-CoA. 2-Oxoadipate + CoA + NAD+ <=> Glutaryl-CoA + CO2 + NADH + H+ (R01933, EC 1.2.1.-). Catalysed by dihydrolipoyl dehydrogenase: lpdA.
* Pyruvate => Acetyl-CoA. Pyruvate + CoA + NAD+ <=> Acetyl-CoA + CO2 + NADH + H+ (R00209, EC 1.2.1.104). Catalysed by pyruvate dehydrogenase E1 component subunit alpha: J5M87_08380; pyruvate dehydrogenase E1 component subunit beta: J5M87_08375; dihydrolipoyl dehydrogenase: lpdA; pyruvate dehydrogenase E2 component (dihydrolipoyllysine-residue acetyltransferase): J5M87_08370.
* (S)-2-Acetolactate => (R)-Acetoin. (S)-2-Acetolactate <=> (R)-Acetoin + CO2 (R02948, EC 4.1.1.5). Catalysed by acetolactate decarboxylase: budA (J5M87_06055).
* 3-Methyl-2-oxobutanoic acid => 2-Methylpropanoyl-CoA. 3-Methyl-2-oxobutanoic acid + CoA + NAD+ <=> 2-Methylpropanoyl-CoA + CO2 + NADH + H+ (R01210, EC 1.2.1.25). Catalysed by dihydrolipoyl dehydrogenase: lpdA.
* 2-Oxobutanoate <=> (S)-2-Aminobutanoate. (S)-2-Aminobutanoate + 2-Oxoglutarate <=> 2-Oxobutanoate + L-Glutamate (R10991, EC 2.6.1.42). Catalysed by branched-chain amino acid aminotransferase: J5M87_04290.
* (S)-3-Methyl-2-oxopentanoic acid => (S)-2-Methylbutanoyl-CoA. (S)-3-Methyl-2-oxopentanoic acid + CoA + NAD+ <=> (S)-2-Methylbutanoyl-CoA + CO2 + NADH + H+ (R03171, EC 1.2.1.25). Catalysed by dihydrolipoyl dehydrogenase: lpdA.
* alpha-Isopropylmalate => (2R,3S)-3-Isopropylmalate. (2R,3S)-3-Isopropylmalate <=> alpha-Isopropylmalate (R10170, EC 4.2.1.33). Catalysed by 3-isopropylmalate/(R)-2-methylmalate dehydratase large subunit: leuC; 3-isopropylmalate/(R)-2-methylmalate dehydratase small subunit: leuD.
* (2R,3S)-3-Isopropylmalate => 4-Methyl-2-oxopentanoate. (2R,3S)-3-Isopropylmalate + NAD+ <=> 4-Methyl-2-oxopentanoate + CO2 + NADH + H+ (R10052, EC 1.1.1.85). Catalysed by 3-isopropylmalate dehydrogenase: leuB.
* 4-Methyl-2-oxopentanoate <=> L-Leucine. L-Leucine + 2-Oxoglutarate <=> 4-Methyl-2-oxopentanoate + L-Glutamate (R01090, EC 2.6.1.42). Catalysed by branched-chain amino acid aminotransferase: J5M87_04290.
* 4-Methyl-2-oxopentanoate => 3-Methylbutanoyl-CoA. 4-Methyl-2-oxopentanoate + CoA + NAD+ <=> 3-Methylbutanoyl-CoA + CO2 + NADH + H+ (R01651, EC 1.2.1.25). Catalysed by dihydrolipoyl dehydrogenase: lpdA.
* 2-(2'-Methylthio)ethylmalic acid <=> 3-(2'-Methylthio)ethylmalic acid (R08620, EC 4.2.1.170). Catalysed by 3-isopropylmalate/(R)-2-methylmalate dehydratase large subunit: leuC.
* Links 2-Oxo-5-methylthiopentanoic acid and Homomethionine. 2-Oxo-5-methylthiopentanoic acid + L-Amino acid <=> Homomethionine + 2-Oxo acid (R08622, EC 2.6.1.-). Catalysed by branched-chain amino acid aminotransferase: J5M87_04290.
* 2-(3'-Methylthio)propylmalic acid <=> 3-(3'-Methylthio)propylmalic acid (R08624, EC 4.2.1.170). Catalysed by 3-isopropylmalate/(R)-2-methylmalate dehydratase large subunit: leuC.
* Links 2-Oxo-6-methylthiohexanoic acid and Dihomomethionine. 2-Oxo-6-methylthiohexanoic acid + L-Amino acid <=> Dihomomethionine + 2-Oxo acid (R08626, EC 2.6.1.-). Catalysed by branched-chain amino acid aminotransferase: J5M87_04290.
* 2-(4'-Methylthio)butylmalic acid <=> 3-(4'-Methylthio)butylmalic acid (R08628, EC 4.2.1.170). Catalysed by 3-isopropylmalate/(R)-2-methylmalate dehydratase large subunit: leuC.
* 2-(5'-Methylthio)pentylmalic acid <=> 3-(5'-Methylthio)pentylmalic acid (R08634, EC 4.2.1.170). Catalysed by 3-isopropylmalate/(R)-2-methylmalate dehydratase large subunit: leuC.
* 2-(6'-Methylthio)hexylmalic acid <=> 3-(6'-Methylthio)hexylmalic acid (R08641, EC 4.2.1.170). Catalysed by 3-isopropylmalate/(R)-2-methylmalate dehydratase large subunit: leuC.
* 2-(7'-Methylthio)heptylmalic acid <=> 3-(7'-Methylthio)heptylmalic acid (R08645, EC 4.2.1.170). Catalysed by 3-isopropylmalate/(R)-2-methylmalate dehydratase large subunit: leuC.

Modules complete in this genome
* Valine/isoleucine biosynthesis, pyruvate => valine / 2-oxobutanoate => isoleucine (M00019)
* Citrate cycle, first carbon oxidation, oxaloacetate => 2-oxoglutarate (M00010)
* Leucine biosynthesis, 2-oxoisovalerate => 2-oxoisocaproate (M00432)
* Pyruvate oxidation, pyruvate => acetyl-CoA (M00307)
